# Biosynthesis of nucleotide sugars - Yersinia pestis D182038
KEGG pathway ypx01250
Organism: Yersinia pestis D182038 (Prokaryotes > Bacteria > Enterobacteria > Yersinia)
Projected from a reference pathway through KEGG orthologs, so not all of it need apply to this organism.
Class: Pathway map

[UDP-MurNAc biosynthesis, Fru-6P => UDP-MurNAc (module M00995, complete in this genome)]
1) D-Fructose 6-phosphate => D-Glucosamine 6-phosphate. L-Glutamine + D-Fructose 6-phosphate <=> L-Glutamate + D-Glucosamine 6-phosphate (R00768, EC 2.6.1.16). Catalysed by glutamine---fructose-6-phosphate transaminase (isomerizing): glmS (YPD8_3631).
2) D-Glucosamine 6-phosphate => alpha-D-Glucosamine 1-phosphate. alpha-D-Glucosamine 1-phosphate <=> D-Glucosamine 6-phosphate (R02060, EC 5.4.2.10). Catalysed by phosphoglucosamine mutase: mrsA (YPD8_3076).
3) alpha-D-Glucosamine 1-phosphate => N-Acetyl-alpha-D-glucosamine 1-phosphate. Acetyl-CoA + alpha-D-Glucosamine 1-phosphate <=> CoA + N-Acetyl-alpha-D-glucosamine 1-phosphate (R05332, EC 2.3.1.157). Catalysed by bifunctional UDP-N-acetylglucosamine pyrophosphorylase / glucosamine-1-phosphate N-acetyltransferase: YPD8_3632.
4) N-Acetyl-alpha-D-glucosamine 1-phosphate => UDP-N-acetyl-alpha-D-glucosamine. UTP + N-Acetyl-alpha-D-glucosamine 1-phosphate <=> Diphosphate + UDP-N-acetyl-alpha-D-glucosamine (R00416, EC 2.7.7.23). Catalysed by bifunctional UDP-N-acetylglucosamine pyrophosphorylase / glucosamine-1-phosphate N-acetyltransferase: YPD8_3632.
5) UDP-N-acetyl-alpha-D-glucosamine => UDP-N-acetyl-3-(1-carboxyvinyl)-D-glucosamine. Phosphoenolpyruvate + UDP-N-acetyl-alpha-D-glucosamine <=> UDP-N-acetyl-3-(1-carboxyvinyl)-D-glucosamine + Orthophosphate (R00660, EC 2.5.1.7). Catalysed by UDP-N-acetylglucosamine 1-carboxyvinyltransferase: YPD8_3138.
6) UDP-N-acetyl-3-(1-carboxyvinyl)-D-glucosamine => UDP-N-acetylmuramate. UDP-N-acetylmuramate + NAD+ <=> UDP-N-acetyl-3-(1-carboxyvinyl)-D-glucosamine + NADH + H+ (R03191, EC 1.3.1.98). Catalysed by UDP-N-acetylmuramate dehydrogenase: murB (YPD8_3311). Alternatively: UDP-N-acetylmuramate + NADP+ <=> UDP-N-acetyl-3-(1-carboxyvinyl)-D-glucosamine + NADPH + H+ (R03192, EC 1.3.1.98). Catalysed by UDP-N-acetylmuramate dehydrogenase: murB.

[ADP-LDmanHep biosynthesis, sedoheptulose-7P => ADP-LDmanHep (module M00064, complete in this genome)]
1) Sedoheptulose 7-phosphate <=> D-glycero-beta-D-manno-Heptose 7-phosphate (R05645, EC 5.3.1.28). Catalysed by D-sedoheptulose 7-phosphate isomerase: gmhA (YPD8_2831).
2) D-glycero-beta-D-manno-Heptose 7-phosphate => D-glycero-beta-D-manno-Heptose 1,7-bisphosphate. ATP + D-glycero-beta-D-manno-Heptose 7-phosphate <=> ADP + D-glycero-beta-D-manno-Heptose 1,7-bisphosphate (R05646, EC 2.7.1.167). Catalysed by D-beta-D-heptose 7-phosphate kinase / D-beta-D-heptose 1-phosphate adenosyltransferase: rfaE (YPD8_0568).
3) D-glycero-beta-D-manno-Heptose 1,7-bisphosphate => D-glycero-beta-D-manno-Heptose 1-phosphate. D-glycero-beta-D-manno-Heptose 1,7-bisphosphate + H2O <=> D-glycero-beta-D-manno-Heptose 1-phosphate + Orthophosphate (R05647, EC 3.1.3.82). Catalysed by D-glycero-D-manno-heptose 1,7-bisphosphate phosphatase: YPD8_1241.
4) D-glycero-beta-D-manno-Heptose 1-phosphate => ADP-D-glycero-beta-D-manno-heptose. ATP + D-glycero-beta-D-manno-Heptose 1-phosphate <=> Diphosphate + ADP-D-glycero-beta-D-manno-heptose (R05644, EC 2.7.7.70). Catalysed by D-beta-D-heptose 7-phosphate kinase / D-beta-D-heptose 1-phosphate adenosyltransferase: rfaE.
5) ADP-D-glycero-beta-D-manno-heptose <=> ADP-L-glycero-beta-D-manno-heptose (R05176, EC 5.1.3.20). Catalysed by ADP-L-glycero-D-manno-heptose 6-epimerase: rfaD (YPD8_0056).

[CMP-KDO biosynthesis, ribulose-5P => CMP-KDO (module M00063, complete in this genome)]
1) D-Ribulose 5-phosphate => D-Arabinose 5-phosphate. D-Arabinose 5-phosphate <=> D-Ribulose 5-phosphate (R01530, EC 5.3.1.13). Catalysed by arabinose-5-phosphate isomerase: YPD8_3145.
2) D-Arabinose 5-phosphate => 3-Deoxy-D-manno-octulosonate 8-phosphate. 3-Deoxy-D-manno-octulosonate 8-phosphate + Orthophosphate <=> Phosphoenolpyruvate + D-Arabinose 5-phosphate + H2O (R03254, EC 2.5.1.55). Catalysed by 2-dehydro-3-deoxyphosphooctonate aldolase (KDO 8-P synthase): kdsA (YPD8_1764).
3) 3-Deoxy-D-manno-octulosonate 8-phosphate => 3-Deoxy-D-manno-octulosonate. 3-Deoxy-D-manno-octulosonate 8-phosphate + H2O <=> 3-Deoxy-D-manno-octulosonate + Orthophosphate (R03350, EC 3.1.3.45). Catalysed by 3-deoxy-D-manno-octulosonate 8-phosphate phosphatase (KDO 8-P phosphatase): kdsC (YPD8_3146).
4) 3-Deoxy-D-manno-octulosonate => CMP-3-deoxy-D-manno-octulosonate. CTP + 3-Deoxy-D-manno-octulosonate <=> Diphosphate + CMP-3-deoxy-D-manno-octulosonate (R03351, EC 2.7.7.38). Catalysed by 3-deoxy-manno-octulosonate cytidylyltransferase (CMP-KDO synthetase): kdsB (YPD8_0905).

[Und-P-alpha-L-Ara4N biosynthesis, UDP-Glc => UDP-L-Ara4FN => Und-P-alpha-L-Ara4N (module M00761, complete in this genome)]
1) UDP-glucose => UDP-glucuronate. UDP-glucose + H2O + 2 NAD+ <=> UDP-glucuronate + 2 NADH + 2 H+ (R00286, EC 1.1.1.22). Catalysed by UDPglucose 6-dehydrogenase: YPD8_1637.
2) UDP-glucuronate => UDP-L-Ara4O. UDP-glucuronate + NAD+ <=> UDP-L-Ara4O + CO2 + NADH + H+ (R07658, EC 1.1.1.305). Catalysed by UDP-4-amino-4-deoxy-L-arabinose formyltransferase / UDP-glucuronic acid dehydrogenase (UDP-4-keto-hexauronic acid decarboxylating): YPD8_1513.
3) UDP-L-Ara4O => UDP-L-Ara4N. UDP-L-Ara4O + L-Glutamate <=> UDP-L-Ara4N + 2-Oxoglutarate (R07659, EC 2.6.1.87). Catalysed by UDP-4-amino-4-deoxy-L-arabinose-oxoglutarate aminotransferase: YPD8_1515.
4) UDP-L-Ara4N => UDP-L-Ara4FN. 10-Formyltetrahydrofolate + UDP-L-Ara4N <=> Tetrahydrofolate + UDP-L-Ara4FN (R07660, EC 2.1.2.13). Catalysed by UDP-4-amino-4-deoxy-L-arabinose formyltransferase / UDP-glucuronic acid dehydrogenase (UDP-4-keto-hexauronic acid decarboxylating): YPD8_1513.
5) UDP-L-Ara4FN => Undecaprenyl phosphate alpha-L-Ara4FN. UDP-L-Ara4FN + di-trans,poly-cis-Undecaprenyl phosphate <=> Undecaprenyl phosphate alpha-L-Ara4FN + UDP (R07661, EC 2.4.2.53). Catalysed by undecaprenyl-phosphate 4-deoxy-4-formamido-L-arabinose transferase: pmrF (YPD8_1514).
6) Undecaprenyl phosphate alpha-L-Ara4FN => Undecaprenyl phosphate alpha-L-Ara4N. Undecaprenyl phosphate alpha-L-Ara4FN + H2O <=> Undecaprenyl phosphate alpha-L-Ara4N + Formate (R07662, EC 3.5.1.-). Catalysed by undecaprenyl phosphate-alpha-L-ara4FN deformylase: YPD8_1512.

[dTDP-D-Fuc4NAc biosynthesis, Glc-1P => dTDP-D-Fuc4NAc (module M01025, complete in this genome)]
1) D-Glucose 1-phosphate => dTDP-glucose. dTTP + D-Glucose 1-phosphate <=> Diphosphate + dTDP-glucose (R02328, EC 2.7.7.24). Catalysed by glucose-1-phosphate thymidylyltransferase: rffH (YPD8_3407).
2) dTDP-glucose => dTDP-4-oxo-6-deoxy-D-glucose. dTDP-glucose <=> dTDP-4-oxo-6-deoxy-D-glucose + H2O (R06513, EC 4.2.1.46). Catalysed by dTDP-glucose 4,6-dehydratase: rffG (YPD8_3408).
3) dTDP-4-oxo-6-deoxy-D-glucose => dTDP-4-amino-4,6-dideoxy-D-galactose. dTDP-4-amino-4,6-dideoxy-D-galactose + 2-Oxoglutarate <=> dTDP-4-oxo-6-deoxy-D-glucose + L-Glutamate (R04438, EC 2.6.1.59). Catalysed by dTDP-4-amino-4,6-dideoxygalactose transaminase: rffA (YPD8_3405).
4) dTDP-4-amino-4,6-dideoxy-D-galactose => dTDP-4-acetamido-4,6-dideoxy-alpha-D-galactose. Acetyl-CoA + dTDP-4-amino-4,6-dideoxy-D-galactose <=> CoA + dTDP-4-acetamido-4,6-dideoxy-alpha-D-galactose (R10142, EC 2.3.1.210). Catalysed by dTDP-4-amino-4,6-dideoxy-D-galactose acyltransferase: wecD (YPD8_3406).

[UDP-Glc biosynthesis, Glc => UDP-Glc (module M00549, complete in this genome)]
1) alpha-D-Glucose => alpha-D-Glucose 6-phosphate. ATP + alpha-D-Glucose <=> ADP + alpha-D-Glucose 6-phosphate (R01786, EC 2.7.1.2). Catalysed by glucokinase: glk (YPD8_2603).
2) alpha-D-Glucose 6-phosphate => D-Glucose 1-phosphate. D-Glucose 1-phosphate <=> alpha-D-Glucose 6-phosphate (R00959, EC 5.4.2.2). Catalysed by phosphoglucomutase: pgm (YPD8_2347).
3) D-Glucose 1-phosphate => UDP-glucose. UTP + D-Glucose 1-phosphate <=> Diphosphate + UDP-glucose (R00289, EC 2.7.7.9). Catalysed by UTP--glucose-1-phosphate uridylyltransferase: galF (YPD8_1576), galU (YPD8_1577).

[GDP-Man biosynthesis, Fru-6P => GDP-Man (module M01000, complete in this genome)]
1) D-Fructose 6-phosphate <=> D-Mannose 6-phosphate. D-Mannose 6-phosphate <=> D-Fructose 6-phosphate (R00772, EC 5.3.1.8). Catalysed by mannose-6-phosphate isomerase: manA (YPD8_1380).
2) D-Mannose 6-phosphate <=> D-Mannose 1-phosphate (R01818, EC 5.4.2.8). Catalysed by phosphomannomutase: manB (YPD8_2218), YPD8_2709.
3) D-Mannose 1-phosphate => GDP-mannose. GTP + D-Mannose 1-phosphate <=> Diphosphate + GDP-mannose (R00885, EC 2.7.7.13). Catalysed by mannose-1-phosphate guanylyltransferase: YPD8_2711.

[UDP-Gal biosynthesis, Gal => UDP-Gal (module M00554, complete in this genome)]
1) alpha-D-Galactose => alpha-D-Galactose 1-phosphate. ATP + alpha-D-Galactose <=> ADP + alpha-D-Galactose 1-phosphate (R01092, EC 2.7.1.6). Catalysed by galactokinase: galK (YPD8_1138).
2) alpha-D-Galactose 1-phosphate => UDP-alpha-D-galactose. UDP-glucose + alpha-D-Galactose 1-phosphate <=> D-Glucose 1-phosphate + UDP-alpha-D-galactose (R00955, EC 2.7.7.12). Catalysed by UDPglucose--hexose-1-phosphate uridylyltransferase: galT (YPD8_1137).

[GDP-L-Fuc biosynthesis, GDP-Man => GDP-L-Fuc (module M01016, complete in this genome)]
1) GDP-mannose => GDP-4-dehydro-6-deoxy-D-mannose. GDP-mannose <=> GDP-4-dehydro-6-deoxy-D-mannose + H2O (R00888, EC 4.2.1.47). Catalysed by GDPmannose 4,6-dehydratase: YPD8_2713, YPD8_2714.
2) GDP-4-dehydro-6-deoxy-D-mannose => GDP-L-fucose. GDP-L-fucose + NADP+ <=> GDP-4-dehydro-6-deoxy-D-mannose + NADPH + H+ (R05692, EC 1.1.1.271). Catalysed by GDP-L-fucose synthase: wcaG (YPD8_2712).

[UDP-ManNAcA biosynthesis, UDP-GlcNAc => UDP-ManNAcA (module M01014, complete in this genome)]
1) UDP-N-acetyl-alpha-D-glucosamine <=> UDP-N-acetyl-D-mannosamine (R00420, EC 5.1.3.14). Catalysed by UDP-N-acetylglucosamine 2-epimerase (non-hydrolysing): rffE (YPD8_3410).
2) UDP-N-acetyl-D-mannosamine => UDP-N-acetyl-D-mannosaminouronate. UDP-N-acetyl-D-mannosamine + 2 NAD+ + H2O <=> UDP-N-acetyl-D-mannosaminouronate + 2 NADH + 2 H+ (R03317, EC 1.1.1.336). Catalysed by UDP-N-acetyl-D-mannosaminuronic acid dehydrogenase: rffD (YPD8_3409).

[CDP-Tyv biosynthesis, Glc-1P => CDP-Par => CDP-Tyv (module M01029, partly present)]
1) D-Glucose 1-phosphate => CDP-glucose. CTP + D-Glucose 1-phosphate <=> Diphosphate + CDP-glucose (R00956, EC 2.7.7.33). Catalysed by glucose-1-phosphate cytidylyltransferase: ddhA (YPD8_2723).
2) CDP-glucose => CDP-4-dehydro-6-deoxy-D-glucose. CDP-glucose <=> CDP-4-dehydro-6-deoxy-D-glucose + H2O (R02426, EC 4.2.1.45). Catalysed by CDP-glucose 4,6-dehydratase: YPD8_2722.
3) CDP-4-dehydro-6-deoxy-D-glucose => CDP-4-dehydro-3,6-dideoxy-D-glucose. CDP-4-dehydro-3,6-dideoxy-D-glucose + NAD+ + H2O <=> CDP-4-dehydro-6-deoxy-D-glucose + NADH + H+ (R03391, EC 1.17.1.1). Catalysed by CDP-4-dehydro-6-deoxyglucose reductase, E3: ddhD (YPD8_2724); CDP-4-dehydro-6-deoxyglucose reductase, E1: ddhC (YPD8_2721). Alternatively: CDP-4-dehydro-3,6-dideoxy-D-glucose + NADP+ + H2O <=> CDP-4-dehydro-6-deoxy-D-glucose + NADPH + H+ (R03392, EC 1.17.1.1). Catalysed by CDP-4-dehydro-6-deoxyglucose reductase, E3: ddhD; CDP-4-dehydro-6-deoxyglucose reductase, E1: ddhC.
4) CDP-4-dehydro-3,6-dideoxy-D-glucose => CDP-3,6-dideoxy-D-glucose. CDP-3,6-dideoxy-D-glucose + NADP+ <=> CDP-4-dehydro-3,6-dideoxy-D-glucose + NADPH + H+ (R04265, EC 1.1.1.342). Catalysed by CDP-paratose synthetase: prt (YPD8_2720).
5) CDP-3,6-dideoxy-D-glucose => CDP-3,6-dideoxy-D-mannose. Reaction R04266. No gene is listed for this step.

[GDP-DDmanHep biosynthesis, sedoheptulose-7P => GDP-DDmanHep (module M01028, partly present)]
1) Sedoheptulose 7-phosphate <=> D-glycero-alpha-D-manno-Heptose 7-phosphate (R09769, EC 5.3.1.28). Catalysed by D-sedoheptulose 7-phosphate isomerase: gmhA.
2) D-glycero-alpha-D-manno-Heptose 7-phosphate => D-glycero-alpha-D-manno-Heptose 1,7-bisphosphate. Reaction R09770. No gene is listed for this step.
3) D-glycero-alpha-D-manno-Heptose 1,7-bisphosphate => D-glycero-alpha-D-manno-Heptose 1-phosphate. D-glycero-alpha-D-manno-Heptose 1,7-bisphosphate + H2O <=> D-glycero-alpha-D-manno-Heptose 1-phosphate + Orthophosphate (R09771, EC 3.1.3.83). Catalysed by D-glycero-D-manno-heptose 1,7-bisphosphate phosphatase: YPD8_1241.
4) D-glycero-alpha-D-manno-Heptose 1-phosphate => GDP-D-glycero-alpha-D-manno-heptose. Reaction R09772. No gene is listed for this step.

[Further reactions]
1,6-Anhydro-N-acetyl-beta-muramate => N-Acetylmuramic acid 6-phosphate. ATP + 1,6-Anhydro-N-acetyl-beta-muramate + H2O <=> ADP + N-Acetylmuramic acid 6-phosphate (R12755, EC 2.7.1.170). Catalysed by anhydro-N-acetylmuramic acid kinase: YPD8_1468.
UDP-glucose <=> UDP-alpha-D-galactose (R00291, EC 5.1.3.2). Catalysed by UDP-glucose 4-epimerase: YPD8_1136.
D-Glucose 1-phosphate => ADP-glucose. ATP + D-Glucose 1-phosphate <=> Diphosphate + ADP-glucose (R00948, EC 2.7.7.27). Catalysed by glucose-1-phosphate adenylyltransferase: glgC (YPD8_3470).
D-Fructose => D-Fructose 6-phosphate. ATP + D-Fructose <=> ADP + D-Fructose 6-phosphate (R00760, EC 2.7.1.4). Catalysed by fructokinase: YPD8_2806.

[Modules complete in this genome]
CMP-KDO biosynthesis, ribulose-5P => CMP-KDO (M00063)
ADP-LDmanHep biosynthesis, sedoheptulose-7P => ADP-LDmanHep (M00064)
UDP-Glc biosynthesis, Glc => UDP-Glc (M00549)
Und-P-alpha-L-Ara4N biosynthesis, UDP-Glc => UDP-L-Ara4FN => Und-P-alpha-L-Ara4N (M00761)
UDP-Gal biosynthesis, Gal => UDP-Gal (M00554)
UDP-GlcNAc biosynthesis, prokaryotes, Fru-6P => UDP-GlcNAc (M00909)
UDP-MurNAc biosynthesis, Fru-6P => UDP-MurNAc (M00995)
GDP-L-Fuc biosynthesis, GDP-Man => GDP-L-Fuc (M01016)
UDP-ManNAcA biosynthesis, UDP-GlcNAc => UDP-ManNAcA (M01014)
dTDP-D-Fuc4NAc biosynthesis, Glc-1P => dTDP-D-Fuc4NAc (M01025)
GDP-Man biosynthesis, Fru-6P => GDP-Man (M01000)
